One subsystem of ecModel_batch (SysBioChalmers/EnzymeConstrained_humanModels), a genome-scale metabolic model of Homo sapiens: 103 reactions and 33 genes.

- homogentisate + NADPH + O2 -> CO2 + gentisate aldehyde + H+ + H2O + NADP+ in the cytosol. HMR 4702 (EC 4.1.1.-), no gene assigned.
- gentisate aldehyde [cytosol] + H2O [cytosol] + NAD+ [cytosol] + 9.2593e-06 prot_Q06278 [extracellular] -> 2,5-dihydroxybenzoate [cytosol] + 2 H+ [cytosol] + NADH [cytosol]. (No1), encoded by AOX1.
- gentisate aldehyde [cytosol] + H2O [cytosol] + O2 [cytosol] + 9.2593e-06 prot_Q06278 [extracellular] -> 2,5-dihydroxybenzoate [cytosol] + H+ [cytosol] + H2O2 [cytosol]. (No1), encoded by AOX1.
- H+ [cytosol] + phenylalanine [cytosol] + 0.00011201 prot_P20711 [extracellular] -> CO2 [cytosol] + phenethylamine [cytosol]. (No1), encoded by DDC.
- H2O + O2 + phenethylamine -> pmet_HMR_4682 in the cytosol. (arm), encoded by AOC1 or MAOB or AOC3 or AOC2 or MAOA.
- 6.9444e-05 prot_P19801 [extracellular] + pmet_HMR_4682 [cytosol] -> H+ [cytosol] + H2O2 [cytosol] + NH3 [cytosol] + phenylacetaldehyde [cytosol]. (No1), encoded by AOC1.
- H2O + NAD+ + phenylacetaldehyde -> pmet_HMR_4683 in the cytosol. (arm), encoded by ALDH3B1 or ALDH3A1 or ALDH3B2 or ALDH1A3.
- 6.132e-06 prot_P43353 [extracellular] + pmet_HMR_4683 [cytosol] -> 2 H+ [cytosol] + NADH [cytosol] + phenylacetate [cytosol]. (No1), encoded by ALDH3B1.
- 2 H+ + NADPH + phenylacetate -> pmet_HMR_4686 in the cytosol. (arm), encoded by ALDH3B1 or ALDH3A1 or ALDH3B2 or ALDH1A3.
- 5.2411e-06 prot_P43353 [extracellular] + pmet_HMR_4686 [cytosol] -> H2O [cytosol] + NADP+ [cytosol] + phenylacetaldehyde [cytosol]. (No1), encoded by ALDH3B1.
- H2O + NADP+ + phenylacetaldehyde -> pmet_HMR_4686_REV in the cytosol. (reversible) (arm), encoded by ALDH3B1 or ALDH3A1 or ALDH3B2 or ALDH1A3.
- 7.1592e-06 prot_P43353 [extracellular] + pmet_HMR_4686_REV [cytosol] -> 2 H+ [cytosol] + NADPH [cytosol] + phenylacetate [cytosol]. (reversible) (No1), encoded by ALDH3B1.
- 7.1592e-06 prot_P30838 [extracellular] + pmet_HMR_4686_REV [cytosol] -> 2 H+ [cytosol] + NADPH [cytosol] + phenylacetate [cytosol]. (reversible) (No2), encoded by ALDH3A1.
- 7.1592e-06 prot_P48448 [extracellular] + pmet_HMR_4686_REV [cytosol] -> 2 H+ [cytosol] + NADPH [cytosol] + phenylacetate [cytosol]. (reversible) (No3), encoded by ALDH3B2.
- 7.1592e-06 prot_P47895 [extracellular] + pmet_HMR_4686_REV [cytosol] -> 2 H+ [cytosol] + NADPH [cytosol] + phenylacetate [cytosol]. (reversible) (No4), encoded by ALDH1A3.
- 5.2411e-06 prot_P30838 [extracellular] + pmet_HMR_4686 [cytosol] -> H2O [cytosol] + NADP+ [cytosol] + phenylacetaldehyde [cytosol]. (No2), encoded by ALDH3A1.
- 5.2411e-06 prot_P48448 [extracellular] + pmet_HMR_4686 [cytosol] -> H2O [cytosol] + NADP+ [cytosol] + phenylacetaldehyde [cytosol]. (No3), encoded by ALDH3B2.
- 5.2411e-06 prot_P47895 [extracellular] + pmet_HMR_4686 [cytosol] -> H2O [cytosol] + NADP+ [cytosol] + phenylacetaldehyde [cytosol]. (No4), encoded by ALDH1A3.
- 6.132e-06 prot_P30838 [extracellular] + pmet_HMR_4683 [cytosol] -> 2 H+ [cytosol] + NADH [cytosol] + phenylacetate [cytosol]. (No2), encoded by ALDH3A1.
- 6.132e-06 prot_P48448 [extracellular] + pmet_HMR_4683 [cytosol] -> 2 H+ [cytosol] + NADH [cytosol] + phenylacetate [cytosol]. (No3), encoded by ALDH3B2.
- 6.132e-06 prot_P47895 [extracellular] + pmet_HMR_4683 [cytosol] -> 2 H+ [cytosol] + NADH [cytosol] + phenylacetate [cytosol]. (No4), encoded by ALDH1A3.
- 0.00018756 prot_P27338 [extracellular] + pmet_HMR_4682 [cytosol] -> H+ [cytosol] + H2O2 [cytosol] + NH3 [cytosol] + phenylacetaldehyde [cytosol]. (No2), encoded by MAOB.
- 0.00024802 prot_Q16853 [extracellular] + pmet_HMR_4682 [cytosol] -> H+ [cytosol] + H2O2 [cytosol] + NH3 [cytosol] + phenylacetaldehyde [cytosol]. (No3), encoded by AOC3.
- 0.00024802 prot_O75106 [extracellular] + pmet_HMR_4682 [cytosol] -> H+ [cytosol] + H2O2 [cytosol] + NH3 [cytosol] + phenylacetaldehyde [cytosol]. (No4), encoded by AOC2.
- 0.00018756 prot_P21397 [extracellular] + pmet_HMR_4682 [cytosol] -> H+ [cytosol] + H2O2 [cytosol] + NH3 [cytosol] + phenylacetaldehyde [cytosol]. (No5), encoded by MAOA.
- H+ + NADPH + O2 -> pmet_HMR_7701 in the cytosol. (arm), encoded by DUOX1 or DUOX2.
- pmet_HMR_7701 [cytosol] + 9.9206e-05 prot_Q9NRD9 [extracellular] -> H2O2 [cytosol] + NADP+ [cytosol]. (No1), encoded by DUOX1.
- pmet_HMR_7701 [cytosol] + 9.9206e-05 prot_Q9NRD8 [extracellular] -> H2O2 [cytosol] + NADP+ [cytosol]. (No2), encoded by DUOX2.
- H2O + methylamine + O2 -> pmet_HMR_8529 in the cytosol. (arm), encoded by AOC1 or AOC3 or AOC2.
- 6.9444e-05 prot_P19801 [extracellular] + pmet_HMR_8529 [cytosol] -> formaldehyde [cytosol] + H+ [cytosol] + H2O2 [cytosol] + NH3 [cytosol]. (No1), encoded by AOC1.
- formaldehyde [cytosol] + GSH [cytosol] + 0.0021872 prot_P35914 [extracellular] -> hydroxymethylglutathione [cytosol]. (No1), encoded by HMGCL.
- hydroxymethylglutathione [cytosol] + 0.0021872 prot_P35914 [extracellular] -> formaldehyde [cytosol] + GSH [cytosol]. (reversible) (No1), encoded by HMGCL.
- formaldehyde + GSH + NAD+ -> pmet_HMR_8530 in the cytosol. (arm), encoded by ADHFE1 or ADH6 or ADH1A or ADH7 or ADH1B or ADH5 or ADH4 or ADH1C.
- 0.0064977 prot_Q8IWW8 [extracellular] + pmet_HMR_8530 [cytosol] -> formylglutathione [cytosol] + H+ [cytosol] + NADH [cytosol]. (No1), encoded by ADHFE1.
- formylglutathione + H+ + NADH -> pmet_HMR_8530_REV in the cytosol. (reversible) (arm), encoded by ADHFE1 or ADH6 or ADH1A or ADH7 or ADH1B or ADH5 or ADH4 or ADH1C.
- 0.0064977 prot_Q8IWW8 [extracellular] + pmet_HMR_8530_REV [cytosol] -> formaldehyde [cytosol] + GSH [cytosol] + NAD+ [cytosol]. (reversible) (No1), encoded by ADHFE1.
- GSH [cytosol] + 2,3-Dihydro-1H-Indole-5,6-Dione [cytosol] + 2.0276e-07 prot_P28161 [extracellular] -> 4-S-Glutathionyl-5,6-Dihydroxyindoline [cytosol]. 2, 3-Dihydro-1H-Indole-5, 6-Dione Glutathione Conjugation (No1), encoded by GSTM2.
- 4-S-Glutathionyl-5,6-Dihydroxyindoline [cytosol] + 2.8935e-08 prot_P28161 [extracellular] -> GSH [cytosol] + 2,3-Dihydro-1H-Indole-5,6-Dione [cytosol]. 2, 3-Dihydro-1H-Indole-5, 6-Dione Glutathione Conjugation (reversible) (No1), encoded by GSTM2.
- 2,3-Dihydro-1H-Indole-5,6-Dione -> dopaminochrome in the cytosol. 2, 3-Dihydro-1H-Indole-5, 6-Dione Tautomerization, no gene assigned.
- dopaminochrome -> 2,3-Dihydro-1H-Indole-5,6-Dione in the cytosol. 2, 3-Dihydro-1H-Indole-5, 6-Dione Tautomerization (reversible), no gene assigned.
- H+ [cytosol] + NADPH [cytosol] + 2,3-Dihydro-1H-Indole-5,6-Dione [cytosol] + 5.2709e-06 prot_P15559 [extracellular] -> leukoaminochrome [cytosol] + NADP+ [cytosol]. Dt-Diaphorase: NADP Quinone Oxireductase (No1), encoded by NQO1.
- H+ [cytosol] + NADH [cytosol] + 2,3-Dihydro-1H-Indole-5,6-Dione [cytosol] + 1.4468e-06 prot_P15559 [extracellular] -> leukoaminochrome [cytosol] + NAD+ [cytosol]. Dt-Diaphorase: NAD Quinone Oxireductase (No1), encoded by NQO1.
- 3.1281e-05 prot_P28332 [extracellular] + pmet_HMR_8530_REV [cytosol] -> formaldehyde [cytosol] + GSH [cytosol] + NAD+ [cytosol]. (reversible) (No2), encoded by ADH6.
- 3.1281e-05 prot_P07327 [extracellular] + pmet_HMR_8530_REV [cytosol] -> formaldehyde [cytosol] + GSH [cytosol] + NAD+ [cytosol]. (reversible) (No3), encoded by ADH1A.
- 3.1281e-05 prot_P40394 [extracellular] + pmet_HMR_8530_REV [cytosol] -> formaldehyde [cytosol] + GSH [cytosol] + NAD+ [cytosol]. (reversible) (No4), encoded by ADH7.
- 3.1281e-05 prot_P00325 [extracellular] + pmet_HMR_8530_REV [cytosol] -> formaldehyde [cytosol] + GSH [cytosol] + NAD+ [cytosol]. (reversible) (No5), encoded by ADH1B.
- 5.4466e-07 prot_P11766 [extracellular] + pmet_HMR_8530_REV [cytosol] -> formaldehyde [cytosol] + GSH [cytosol] + NAD+ [cytosol]. (reversible) (No6), encoded by ADH5.
- 3.1281e-05 prot_P08319 [extracellular] + pmet_HMR_8530_REV [cytosol] -> formaldehyde [cytosol] + GSH [cytosol] + NAD+ [cytosol]. (reversible) (No7), encoded by ADH4.
- 3.1281e-05 prot_P00326 [extracellular] + pmet_HMR_8530_REV [cytosol] -> formaldehyde [cytosol] + GSH [cytosol] + NAD+ [cytosol]. (reversible) (No8), encoded by ADH1C.
- 0.00038742 prot_P28332 [extracellular] + pmet_HMR_8530 [cytosol] -> formylglutathione [cytosol] + H+ [cytosol] + NADH [cytosol]. (No2), encoded by ADH6.
- 0.00038742 prot_P07327 [extracellular] + pmet_HMR_8530 [cytosol] -> formylglutathione [cytosol] + H+ [cytosol] + NADH [cytosol]. (No3), encoded by ADH1A.
- 0.00038742 prot_P40394 [extracellular] + pmet_HMR_8530 [cytosol] -> formylglutathione [cytosol] + H+ [cytosol] + NADH [cytosol]. (No4), encoded by ADH7.
- 0.00038742 prot_P00325 [extracellular] + pmet_HMR_8530 [cytosol] -> formylglutathione [cytosol] + H+ [cytosol] + NADH [cytosol]. (No5), encoded by ADH1B.
- 1.5288e-07 prot_P11766 [extracellular] + pmet_HMR_8530 [cytosol] -> formylglutathione [cytosol] + H+ [cytosol] + NADH [cytosol]. (No6), encoded by ADH5.
- 0.00038742 prot_P08319 [extracellular] + pmet_HMR_8530 [cytosol] -> formylglutathione [cytosol] + H+ [cytosol] + NADH [cytosol]. (No7), encoded by ADH4.
- 0.00038742 prot_P00326 [extracellular] + pmet_HMR_8530 [cytosol] -> formylglutathione [cytosol] + H+ [cytosol] + NADH [cytosol]. (No8), encoded by ADH1C.
- 4.9603e-05 prot_Q16853 [extracellular] + pmet_HMR_8529 [cytosol] -> formaldehyde [cytosol] + H+ [cytosol] + H2O2 [cytosol] + NH3 [cytosol]. (No2), encoded by AOC3.
- 4.9603e-05 prot_O75106 [extracellular] + pmet_HMR_8529 [cytosol] -> formaldehyde [cytosol] + H+ [cytosol] + H2O2 [cytosol] + NH3 [cytosol]. (No3), encoded by AOC2.
- 2 2-carboxy-2,3-dihydro-5,6-dihydroxyindole [cytosol] + O2 [cytosol] + 9.6106e-06 prot_P14679 [extracellular] -> 2 H2O [cytosol] + 2 L-dopachrome [cytosol]. (No1), encoded by TYR.
- H+ + L-dopachrome -> CO2 + 5,6-dihydroxyindole in the cytosol. HMR_9733, no gene assigned.
- O2 [cytosol] + 2 5,6-dihydroxyindole [cytosol] + 9.6106e-06 prot_P14679 [extracellular] -> 2 H2O [cytosol] + 2 indole-5,6-quinone [cytosol]. (No1), encoded by TYR.
- PAPS + triiodothyronine -> pmet_HMR_8534 in the cytosol. (arm), encoded by SULT1A1 or SULT1A2.
- pmet_HMR_8534 [cytosol] + 0.0022401 prot_P50225 [extracellular] -> 3,5,3-triiodothyronine-4-sulfate [cytosol] + PAP [cytosol]. (No1), encoded by SULT1A1.
- pmet_HMR_8534 [cytosol] + 0.0022401 prot_P50226 [extracellular] -> 3,5,3-triiodothyronine-4-sulfate [cytosol] + PAP [cytosol]. (No2), encoded by SULT1A2.
- PAPS + tyramine -> pmet_HMR_8535 in the cytosol. (arm), encoded by SULT1A1 or SULT1A2.
- 0.0022401 prot_P50225 [extracellular] + pmet_HMR_8535 [cytosol] -> PAP [cytosol] + tyramine-O-sulfate [cytosol]. (No1), encoded by SULT1A1.
- 0.0022401 prot_P50226 [extracellular] + pmet_HMR_8535 [cytosol] -> PAP [cytosol] + tyramine-O-sulfate [cytosol]. (No2), encoded by SULT1A2.
- O2 [cytosol] + tetrahydrobiopterin [cytosol] + tyrosine [cytosol] + 0.00047893 prot_P07101 [extracellular] -> 4alpha-hydroxytetrahydrobiopterin [cytosol] + L-dopa [cytosol]. (No1), encoded by TH.
- 2 L-dopa [cytosol] + O2 [cytosol] + 9.6106e-06 prot_P14679 [extracellular] -> 2 H2O [cytosol] + 2 L-dopaquinone [cytosol]. (No1), encoded by TYR.
- O2 [cytosol] + 2 tyrosine [cytosol] + 9.6106e-06 prot_P14679 [extracellular] -> 2 L-dopa [cytosol]. (No1), encoded by TYR.
- H2O + methylamine + O2 -> pmet_MAOX in the cytosol. Methylamine Oxidase (arm), encoded by AOC1 or AOC3 or AOC2.
- 6.9444e-05 prot_P19801 [extracellular] + pmet_MAOX [cytosol] -> formaldehyde [cytosol] + H2O2 [cytosol] + NH4+ [cytosol]. Methylamine Oxidase (No1), encoded by AOC1.
- 4.9603e-05 prot_Q16853 [extracellular] + pmet_MAOX [cytosol] -> formaldehyde [cytosol] + H2O2 [cytosol] + NH4+ [cytosol]. Methylamine Oxidase (No2), encoded by AOC3.
- 4.9603e-05 prot_O75106 [extracellular] + pmet_MAOX [cytosol] -> formaldehyde [cytosol] + H2O2 [cytosol] + NH4+ [cytosol]. Methylamine Oxidase (No3), encoded by AOC2.
- dopamine [cytosol] + PAPS [cytosol] + 0.0015432 prot_P50225 [extracellular] -> H+ [cytosol] + PAP [cytosol] + Dopamine 4-O-Sulphate [cytosol]. Dopamine 4-O-Sulfotransferase (No1), encoded by SULT1A1.
- 2 dopamine [cytosol] + O2 [cytosol] + 9.6106e-06 prot_P14679 [extracellular] -> 2 dopamine-O-quinone [cytosol] + 2 H2O [cytosol]. Tyrosinase: Dopamine Oxidation (No1), encoded by TYR.
- 3,4-dihydroxyphenylacetaldehyde [cytosol] + H+ [cytosol] + NADPH [cytosol] + 4.2735e-05 prot_P14550 [extracellular] -> NADP+ [cytosol] + 3,4-Dihydroxyphenylethanol [cytosol]. 3, 4-Dihydroxyphenylethanol:NADP+ Reductase (No1), encoded by AKR1A1.
- H2O + NAD+ + phenylacetaldehyde -> pmet_HMR_4685 in the mitochondria. (arm), encoded by ALDH3B1 or ALDH3A1 or ALDH3B2 or ALDH1A3.
- 6.132e-06 prot_P43353 [extracellular] + pmet_HMR_4685 [mitochondria] -> 2 H+ [mitochondria] + NADH [mitochondria] + phenylacetate [mitochondria]. (No1), encoded by ALDH3B1.
- 2 H+ + NADPH + phenylacetate -> pmet_HMR_4687 in the mitochondria. (arm), encoded by ALDH3B1 or ALDH3A1 or ALDH3B2 or ALDH1A3.
- 5.2411e-06 prot_P43353 [extracellular] + pmet_HMR_4687 [mitochondria] -> H2O [mitochondria] + NADP+ [mitochondria] + phenylacetaldehyde [mitochondria]. (No1), encoded by ALDH3B1.
- H2O + NADP+ + phenylacetaldehyde -> pmet_HMR_4687_REV in the mitochondria. (reversible) (arm), encoded by ALDH3B1 or ALDH3A1 or ALDH3B2 or ALDH1A3.
- 7.1592e-06 prot_P43353 [extracellular] + pmet_HMR_4687_REV [mitochondria] -> 2 H+ [mitochondria] + NADPH [mitochondria] + phenylacetate [mitochondria]. (reversible) (No1), encoded by ALDH3B1.
- 7.1592e-06 prot_P30838 [extracellular] + pmet_HMR_4687_REV [mitochondria] -> 2 H+ [mitochondria] + NADPH [mitochondria] + phenylacetate [mitochondria]. (reversible) (No2), encoded by ALDH3A1.
- 7.1592e-06 prot_P48448 [extracellular] + pmet_HMR_4687_REV [mitochondria] -> 2 H+ [mitochondria] + NADPH [mitochondria] + phenylacetate [mitochondria]. (reversible) (No3), encoded by ALDH3B2.
- 7.1592e-06 prot_P47895 [extracellular] + pmet_HMR_4687_REV [mitochondria] -> 2 H+ [mitochondria] + NADPH [mitochondria] + phenylacetate [mitochondria]. (reversible) (No4), encoded by ALDH1A3.
- 5.2411e-06 prot_P30838 [extracellular] + pmet_HMR_4687 [mitochondria] -> H2O [mitochondria] + NADP+ [mitochondria] + phenylacetaldehyde [mitochondria]. (No2), encoded by ALDH3A1.
- 5.2411e-06 prot_P48448 [extracellular] + pmet_HMR_4687 [mitochondria] -> H2O [mitochondria] + NADP+ [mitochondria] + phenylacetaldehyde [mitochondria]. (No3), encoded by ALDH3B2.
- 5.2411e-06 prot_P47895 [extracellular] + pmet_HMR_4687 [mitochondria] -> H2O [mitochondria] + NADP+ [mitochondria] + phenylacetaldehyde [mitochondria]. (No4), encoded by ALDH1A3.
- 6.132e-06 prot_P30838 [extracellular] + pmet_HMR_4685 [mitochondria] -> 2 H+ [mitochondria] + NADH [mitochondria] + phenylacetate [mitochondria]. (No2), encoded by ALDH3A1.
- 6.132e-06 prot_P48448 [extracellular] + pmet_HMR_4685 [mitochondria] -> 2 H+ [mitochondria] + NADH [mitochondria] + phenylacetate [mitochondria]. (No3), encoded by ALDH3B2.
- 6.132e-06 prot_P47895 [extracellular] + pmet_HMR_4685 [mitochondria] -> 2 H+ [mitochondria] + NADH [mitochondria] + phenylacetate [mitochondria]. (No4), encoded by ALDH1A3.
- 2 H+ [cytosol] + H2O2 [cytosol] + 2 iodide [cytosol] + 8.0283e-06 prot_P07202 [extracellular] -> 2 H2O [cytosol] + iodine [cytosol]. (No1), encoded by TPO.
- 3-iodo-L-tyrosine [cytosol] + iodine [cytosol] + 8.0283e-06 prot_P07202 [extracellular] -> 3,5-diiodo-L-tyrosine [cytosol] + H+ [cytosol] + iodide [cytosol]. (No1), encoded by TPO.
- iodine [cytosol] + tyrosine [cytosol] + 8.0283e-06 prot_P07202 [extracellular] -> 3-iodo-L-tyrosine [cytosol] + H+ [cytosol] + iodide [cytosol]. (No1), encoded by TPO.
- 3-O-methyldopa + AKG -> pmet_VANILPYRc in the cytosol. Formation of Vanilpyruvic Acid from Vanilalanine (arm), encoded by GPT2 or GPT.
- 2.4719e-06 prot_Q8TD30 [extracellular] + pmet_VANILPYRc [cytosol] -> glutamate [cytosol] + Vanilpyruvic Acid [cytosol]. Formation of Vanilpyruvic Acid from Vanilalanine (No1), encoded by GPT2.
- glutamate + Vanilpyruvic Acid -> pmet_VANILPYRc_REV in the cytosol. Formation of Vanilpyruvic Acid from Vanilalanine (reversible) (arm), encoded by GPT2 or GPT.
- 2.4719e-06 prot_Q8TD30 [extracellular] + pmet_VANILPYRc_REV [cytosol] -> 3-O-methyldopa [cytosol] + AKG [cytosol]. Formation of Vanilpyruvic Acid from Vanilalanine (reversible) (No1), encoded by GPT2.
- 2.4719e-06 prot_P24298 [extracellular] + pmet_VANILPYRc_REV [cytosol] -> 3-O-methyldopa [cytosol] + AKG [cytosol]. Formation of Vanilpyruvic Acid from Vanilalanine (reversible) (No2), encoded by GPT.
- 2.4719e-06 prot_P24298 [extracellular] + pmet_VANILPYRc [cytosol] -> glutamate [cytosol] + Vanilpyruvic Acid [cytosol]. Formation of Vanilpyruvic Acid from Vanilalanine (No2), encoded by GPT.
- H2O + 5-S-glutathionyl-L-dopa + 2.4155e-07 prot_P36269 -> glutamate + 5-S-Cysteinylglycine Dopa in the extracellular. Gamma-Glutamyltransferase (No1), encoded by GGT5.
- glutamate + 5-S-Cysteinylglycine Dopa + 2.4155e-07 prot_P36269 -> H2O + 5-S-glutathionyl-L-dopa in the extracellular. Gamma-Glutamyltransferase (reversible) (No1), encoded by GGT5.

Subsystem: Tyrosine metabolism